Path2Models BMID000000140282: Benzoate degradation
Organism: Magnetococcus sp. (strain MC-1)
3 reactions and 3 genes.
The model assigns no subsystems; reactions are grouped by the KEGG pathway of their KEGG reaction, so a group may be only a fragment of its pathway. Arrows are two-way because the pipeline did not curate directions.

1. (S)-3-Hydroxybutanoyl-CoA hydro-lyase (MNXR1863_i), EC 4.2.1.-, 4.2.1.116, 4.2.1.17, 4.2.1.55
   H2O + crotonoyl-CoA(4-) <=> (S)-3-hydroxybutanoyl-CoA(4-)  (intracellular)
   Genes: Mmc1_3556

2. (S)-3-Hydroxybutanoyl-CoA:NADP+ oxidoreductase (MNXR5688_i), EC 1.1.1.157, 1.1.1.35
   H(+) + acetoacetyl-CoA(4-) + NADPH <=> (S)-3-hydroxybutanoyl-CoA(4-) + NADP(+)  (intracellular)
   Genes: Mmc1_3556

3. Acetyl-CoA:acetyl-CoA C-acetyltransferase (MNXR341_i), EC 2.3.1.16, 2.3.1.9
   CoA + acetoacetyl-CoA(4-) <=> 2 acetyl-CoA(4-)  (intracellular)
   Genes: Mmc1_1165 or Mmc1_3557